One subsystem of blankName (saracardoso/Metabolic_Models), a genome-scale metabolic model of Homo sapiens: 94 reactions and 109 genes.

reaction | equation | compartment | EC | gene rule | PMID
MAR00448 | ATP + glycerol => ADP + H+ + sn-glycerol-3-phosphate | mitochondria | 2.7.1.30 | GK5 or GK2 or GK or GK3 | 6316940 Closed in the default model.
MAR00579 | sn-glycerol-3-phosphate + acyl-CoA pool => CoA + 1-acylglycerol-3P pool | mitochondria | 2.3.1.15 | GPAM or GPAT3 or GPAT4 or GPAT2 | 12573444, 17170135, 17389595
MAR00580 | 1-acylglycerol-3P pool + acyl-CoA pool => CoA + phosphatidate-CL pool | mitochondria | 2.3.1.51 | ABHD5 or AGPAT4 or MBOAT2 or AGPAT5 or AGPAT3 or AGPAT2 or MBOAT1 or LCLAT1 or AGPAT1 | 16620771
MAR00581 | CTP + H+ + phosphatidate-CL pool => CDP-diacylglycerol-CL pool + PPi | mitochondria | 2.7.7.41 | CDS2 or CDS1 | 1330695, 9115637
MAR00582 | CDP-diacylglycerol-CL pool + sn-glycerol-3-phosphate => CMP + H+ + PGP-CL pool | mitochondria | 2.7.8.5 | PGS1 | 10799718, 12531542, 566612
MAR00584 | H2O + PGP-CL pool => PG-CL pool + Pi | mitochondria | 3.1.3.27 | - | 10799718, 12531542, 566612
MAR00586 | CDP-diacylglycerol-CL pool + PG-CL pool => CL pool + CMP + H+ | mitochondria | 2.7.8.- | CRLS1 | 10799718, 12531542, 1550861, 566612, 7833797
MAR00481 | DHAP + H+ + NADH => NAD+ + sn-glycerol-3-phosphate | peroxisome | 1.1.1.8 | GPD1L or GPD1 | 17045662, 7772607 Closed in the default model.
MAR00589 | 1-acylglycerol-3P pool + acyl-CoA pool => CoA + phosphatidate-LD-PC pool | cytosol | 2.3.1.51 | ABHD5 or AGPAT4 or MBOAT2 or AGPAT5 or AGPAT3 or AGPAT2 or MBOAT1 or LCLAT1 or AGPAT1 | 16620771 Closed in the default model.
MAR00597 | H2O + phosphatidate-LD-PC pool => 1,2-diacylglycerol-LD-PC pool + Pi | cytosol | 3.1.3.4 | PLPP1 or LPIN2 or PLPPR2 or PLPPR4 or PLPPR3 or LPIN3 or LPIN1 or PLPP2 or PLPP5 or PLPP3 or PLPP4 | 8403799, 9370313
MAR00625 | 1,2-diacylglycerol-LD-PC pool + CDP-choline => CMP + H+ + PC-LD pool | cytosol | 2.7.8.2 | CHPT1 or CEPT1 | 3029085, 6295501
MAR00623 | PC-LD pool + serine => choline + PS-LD pool | cytosol | 2.7.8.29 | PTDSS1 | 10718344, 10600531
MAR00636 | ATP + choline => ADP + H+ + phosphocholine | cytosol | 2.7.1.32 | CHKB or CHKA | 11964179, 1618328, 199433, 9370318
MAR00638 | CTP + H+ + phosphocholine => CDP-choline + PPi | cytosol | 2.7.7.15 | PCYT1B or PCYT1A | 10480912, 2557076, 8385107, 9593753
MAR00468 | 1,2-diacylglycerol-bile-PC pool + CDP-choline => bile-PC pool + CMP + H+ | cytosol | 2.7.8.2 | CHPT1 or CEPT1 | 3029085, 6295501
MAR08424 | H2O + phosphocholine => choline + Pi | cytosol | 3.1.3.75 | PHOSPHO1 | - Closed in the default model.
MAR00640 | acetyl-CoA + choline => acetylcholine + CoA | cytosol | 2.3.1.6 | CHAT | - Closed in the default model.
MAR00641 | acetylcholine + H2O => acetate + choline + H+ | cytosol | 3.1.1.7, 3.1.1.8 | ACHE or BCHE | - Closed in the default model.
MAR00627 | H+ + PS-LD pool => CO2 + PE-LD pool | cytosol | 4.1.1.65 | PISD | -
MAR00622 | PE-LD pool + serine => ethanolamine + PS-LD pool | cytosol | 2.7.8.29 | PTDSS2 | 15052332 Closed in the default model.
MAR00647 | ethanolamine => acetaldehyde + H+ + NH3 | cytosol | 4.3.1.7 | - | -
MAR00648 | ATP + ethanolamine => ADP + ethanolamine-phosphate + H+ | cytosol | 2.7.1.82 | CHKB or CHKA or ETNK1 or ETNK2 | 216713, 9370318 Closed in the default model.
MAR00649 | ethanolamine-phosphate + H2O => ethanolamine + Pi | cytosol | 3.1.3.75 | PHOSPHO1 | 14983068 Closed in the default model.
MAR00651 | CTP + ethanolamine-phosphate + H+ => CDP-ethanolamine + PPi | cytosol | 2.7.7.14 | PCYT2 | 8385107
MAR00614 | 1,2-diacylglycerol-LD-PE pool + CDP-ethanolamine => CMP + H+ + PE-LD pool | cytosol | 2.7.8.1 | CEPT1 or SELENOI | 17132865
MAR00642 | H2O + PE-LD pool => ethanolamine + H+ + phosphatidate-LD-PE pool | cytosol | 3.1.4.4 | PLD1 or PLD3 or PLD2 or PLD4 | 1869526 Closed in the default model.
MAR00598 | H2O + phosphatidate-LD-PE pool => 1,2-diacylglycerol-LD-PE pool + Pi | cytosol | 3.1.3.4 | PLPP1 or LPIN2 or PLPPR2 or PLPPR4 or PLPPR3 or LPIN3 or LPIN1 or PLPP2 or PLPP5 or PLPP3 or PLPP4 | 8403799, 9370313
MAR00643 | H2O + PE-LD pool => 1-acyl-PE pool + H+ + fatty acid pool | cytosol | 3.1.1.4 | PLA2G10 or PLA2G3 or PLA2G4C or PLA2G4A or PLA2G2D or PLA2G12A or PLA2G5 or PLA2G12B or PLA2G2F or PLA2G4D or PLB1 or PLA2G4F or JMJD7-PLA2G4B or PLA2G1B or PLAAT3 or PLA2G6 or PLA2G2C or PLA2G4E or PLA2G2A or PLA2G2E or PLA2G4B | -
MAR00644 | 1-acyl-PE pool + acyl-CoA pool => CoA + PE-LD pool | cytosol | 2.3.1.23 | LPCAT2 or LPCAT3 or LPCAT1 or LPCAT4 | - Closed in the default model.
MAR00653 | PE-LD pool + SAM => H+ + PE-NME-LD pool + SAH | cytosol | 2.1.1.17 | PEMT | -
MAR00654 | PE-NME-LD pool + SAM => H+ + PPE-NME2-LD pool + SAH | cytosol | 2.1.1.17 | PEMT | 12431977
MAR00657 | PPE-NME2-LD pool + SAM => H+ + PC-LD pool + SAH | cytosol | 2.1.1.17 | PEMT | 12431977
MAR00629 | H2O + PC-LD pool => choline + H+ + phosphatidate-LD-PC pool | cytosol | 3.1.4.4 | PLD1 or PLD3 or PLD2 or PLD4 or PLD6 | 10425394, 10818442, 1869526 Closed in the default model.
MAR00630 | H2O + PC-LD pool => 2-lysolecithin pool + H+ + fatty acid pool | cytosol | 3.1.1.4 | PLA2G10 or PLA2G3 or PLA2G4C or PLA2G4A or PLA2G2D or PLA2G12A or PLA2G5 or PLA2G12B or PLA2G2F or PLA2G4D or PLB1 or PLA2G4F or JMJD7-PLA2G4B or PLA2G1B or PLAAT3 or PLA2G6 or PLA2G2C or PLA2G4E or PLA2G2A or PLA2G2E or PLA2G4B | 11275266, 14744027, 7356635 Closed in the default model.
MAR00632 | 2-lysolecithin pool + acyl-CoA pool => CoA + PC-LD pool | cytosol | 2.3.1.23 | LPCAT2 or LPCAT3 or LPCAT1 or LPCAT4 | -
MAR00634 | cholesterol + PC-LD pool => 2-lysolecithin pool + cholesterol-ester pool | cytosol | 2.3.1.43 | LCAT | 4335615, 4340992, 9829992 Closed in the default model.
MAR00633 | 2-lysolecithin pool + H2O => H+ + sn-glycerol-3-PC + fatty acid pool | cytosol | 3.1.1.5 | LYPLA2 or PNPLA6 or PLA2G15 or LGALS13 or CLC or PLA2G4A or LYPLA1 or PNPLA7 or PNPLA8 or PLB1 or ASPG or CLCF1 | - Closed in the default model.
MAR00635 | H2O + sn-glycerol-3-PC => choline + H+ + sn-glycerol-3-phosphate | cytosol | 3.1.4.2 | GPCPD1 | -
MAR00483 | sn-glycerol-3-phosphate [cytosol] + ubiquinone [mitochondria] => DHAP [cytosol] + ubiquinol [mitochondria] | several | 1.1.5.3 | GPD2 | 11955283, 2115809, 2923620, 3338458, 340460, 8401296, 8549872, 8579375, 9171333, 9244403, 9559543
MAR00478 | DHAP + H+ + NADPH => NADP+ + sn-glycerol-3-phosphate | cytosol | 1.1.1.94 | GPD1 | 16460752
MAR00482 | FAD + sn-glycerol-3-phosphate => DHAP + FADH2 | cytosol | 1.1.5.3 | GPD2 | -
MAR00479 | DHAP + H+ + NADH => NAD+ + sn-glycerol-3-phosphate | cytosol | 1.1.1.8 | GPD1L or GPD1 | 17045662, 7772607 Closed in the default model.
Phosphatidyl-CMP: Glycerophosphate Phosphatidyltransferase | sn-glycerol-3-phosphate + CDP-diacylglycerol-CL pool => CMP + H+ + PGP-CL pool | cytosol | 2.7.8.11 | PGS1 | 10799718
Phosphatidylglycerol Phosphate Phosphatase (Homo Sapiens) | H2O + PGP-CL pool => Pi + PG-CL pool | cytosol | 3.1.3.27 | PTPMT1 | 10799718 Closed in the default model.
Cardiolipin Synthase (Homo Sapiens) | PG-CL pool + CDP-diacylglycerol-CL pool => CL pool + CMP + H+ | cytosol | 2.3.1.21 | CRLS1 | 10799718
MAR09805 | H2O + sn-glycerol-3-PC => glycerol + H+ + phosphocholine | cytosol | 3.1.4.38 | ENPP6 | - Closed in the default model.
MAR00450 | ATP + glycerol => ADP + H+ + sn-glycerol-3-phosphate | cytosol | 2.7.1.30 | GK5 or GK2 or GK or GK3 | 15845384, 6316940 Closed in the default model.
Glycerophosphocholine Phosphodiesterase | H2O + sn-glycerol-3-PC => choline + H+ + Glycerol 2-Phosphate | cytosol | 3.1.4.2 | GPCPD1 | 182119, 3829393
MAR07597 | alkyl-glycerone-3-phosphate + 2 H+ + NADPH + fatty acid pool => 2-acyl-1-alkyl-sn-glycero-3-phosphate + H2O + NADP+ | cytosol | - | - | -
MAR00645 | 1-acyl-PE pool + H2O => H+ + sn-glycerol-3-PE + fatty acid pool | cytosol | 3.1.1.5 | LYPLA2 or PNPLA6 or PLA2G15 or LGALS13 or CLC or PLA2G4A or LYPLA1 or PNPLA7 or PNPLA8 or PLB1 or ASPG or CLCF1 | -
MAR00646 | H2O + sn-glycerol-3-PE => ethanolamine + H+ + sn-glycerol-3-phosphate | cytosol | 3.1.4.2 | GPCPD1 | -
MAR00615 | 1,2-diacylglycerol-LD-PS pool + CDP-ethanolamine => CMP + H+ + PE-PS-LD pool | cytosol | 2.7.8.1 | CEPT1 or SELENOI | 17132865
MAR00616 | CO2 + PE-PS-LD pool => H+ + PS-LD pool | cytosol | 4.1.1.65 | PISD | 15052332, 6859873, 9211308
MAR00660 | H2O + PS-LD pool => H+ + phosphatidate-LD-PS pool + serine | cytosol | 3.1.4.4 | PLD1 or PLD3 or PLD2 or PLD4 | 11182251
MAR00599 | H2O + phosphatidate-LD-PS pool => 1,2-diacylglycerol-LD-PS pool + Pi | cytosol | 3.1.3.4 | PLPP1 or LPIN2 or PLPPR2 or PLPPR4 or PLPPR3 or LPIN3 or LPIN1 or PLPP2 or PLPP5 or PLPP3 or PLPP4 | 8403799, 9370313
MAR04627 | ethanolamine-phosphate + SAM => H+ + N-methylethanolamine-phosphate + SAH | cytosol | 2.1.1.103 | CYP27A1 | 2403362 Closed in the default model.
MAR04838 | N-methylethanolamine-phosphate + SAM => 2 H+ + phosphodimethylethanolamine + SAH | cytosol | 2.1.1.103 | CYP27A1 | 2403362 Closed in the default model.
MAR04839 | phosphodimethylethanolamine + SAM => phosphocholine + SAH | cytosol | 2.1.1.103 | CYP27A1 | 2403362 Closed in the default model.
MAR00590 | 1-acylglycerol-3P pool + acyl-CoA pool => CoA + phosphatidate-LD-PE pool | cytosol | 2.3.1.51 | ABHD5 or AGPAT4 or MBOAT2 or AGPAT5 or AGPAT3 or AGPAT2 or MBOAT1 or LCLAT1 or AGPAT1 | 16620771 Closed in the default model.
MAR00591 | 1-acylglycerol-3P pool + acyl-CoA pool => CoA + phosphatidate-LD-PS pool | cytosol | 2.3.1.51 | ABHD5 or AGPAT4 or MBOAT2 or AGPAT5 or AGPAT3 or AGPAT2 or MBOAT1 or LCLAT1 or AGPAT1 | 16620771 Closed in the default model.
MAR00592 | 1-acylglycerol-3P pool + acyl-CoA pool => CoA + phosphatidate-LD-PI pool | cytosol | 2.3.1.51 | ABHD5 or AGPAT4 or MBOAT2 or AGPAT5 or AGPAT3 or AGPAT2 or MBOAT1 or LCLAT1 or AGPAT1 | 16620771 Closed in the default model.
MAR00600 | H2O + phosphatidate-LD-PI pool => 1,2-diacylglycerol-LD-PI pool + Pi | cytosol | 3.1.3.4 | PLPP1 or LPIN2 or PLPPR2 or PLPPR4 or PLPPR3 or LPIN3 or LPIN1 or PLPP2 or PLPP5 or PLPP3 or PLPP4 | 8403799, 9370313 Closed in the default model.
MAR00607 | CDP-diacylglycerol-LD-PI pool + PPi <=> CTP + H+ + phosphatidate-LD-PI pool | cytosol | 2.7.7.41 | CDS2 or CDS1 | 1330695, 9370329
Phosphatidate Cytidylyltransferase | CTP + H+ + phosphatidate-LD-PI pool => CDP-diacylglycerol-LD-PI pool + PPi | cytosol | 2.7.7.41 | CDS2 or CDS1 | - Closed in the default model.
MAR00610 | CDP-diacylglycerol-LD-PI pool + inositol => CMP + H+ + PI pool | cytosol | 2.7.8.11 | CDIPT | 9370331
MAR00593 | 1-acylglycerol-3P pool + acyl-CoA pool => CoA + phosphatidate-LD-SM pool | cytosol | 2.3.1.51 | ABHD5 or AGPAT4 or MBOAT2 or AGPAT5 or AGPAT3 or AGPAT2 or MBOAT1 or LCLAT1 or AGPAT1 | 16620771 Closed in the default model.
MAR00601 | H2O + phosphatidate-LD-SM pool => 1,2-diacylglycerol-LD-SM pool + Pi | cytosol | 3.1.3.4 | PLPP1 or LPIN2 or PLPPR2 or PLPPR4 or PLPPR3 or LPIN3 or LPIN1 or PLPP2 or PLPP5 or PLPP3 or PLPP4 | 8403799, 9370313 Closed in the default model.
MAR00594 | 1-acylglycerol-3P-bile-PC pool + acyl-CoA-bile-PC pool => CoA + phosphatidate-bile-PC pool | cytosol | 2.3.1.51 | ABHD5 or AGPAT4 or MBOAT2 or AGPAT5 or AGPAT3 or AGPAT2 or MBOAT1 or LCLAT1 or AGPAT1 | 16620771
MAR00602 | H2O + phosphatidate-bile-PC pool => 1,2-diacylglycerol-bile-PC pool + Pi | cytosol | 3.1.3.4 | PLPP1 or LPIN2 or PLPPR2 or PLPPR4 or PLPPR3 or LPIN3 or LPIN1 or PLPP2 or PLPP5 or PLPP3 or PLPP4 | 15258914, 17463059
MAR00613 | CDP-diacylglycerol-LD-PI pool + inositol => CMP + H+ + PI pool | endoplasmic reticulum | 2.7.8.11 | CDIPT | 9370331
MAR07591 | NADP+ + 1-acylglycerol-3P pool <=> acylglycerone-phosphate + H+ + NADPH | cytosol | 1.1.1.2 | AKR1A1 | 7669785
MAR07594 | acylglycerone-phosphate + Hydroxy Alkyl Chain => alkyl-glycerone-3-phosphate + H+ + fatty acid pool | peroxisome | 2.5.1.26 | AGPS | -
MAR07612 | 2-acetyl-1-alkyl-sn-glycero-3-phosphocholine + H2O => 1-organyl-2-lyso-sn-glycero-3-phosphocholine + acetate + H+ | extracellular | 3.1.1.47 | PLA2G7 | - Closed in the default model.
MAR07755 | ATP + glycerone => ADP + DHAP + H+ | extracellular | 2.7.1.29 | TKFC | - Closed in the default model.
MAR08362 | acetylcholine + CoA => acetyl-CoA + choline | nucleus | 2.3.1.6 | CHAT | - Closed in the default model.
MAR08421 | acetylcholine + H2O => acetate + choline + H+ | extracellular | 3.1.1.7, 3.1.1.8 | ACHE or BCHE | - Closed in the default model.
MAR08519 | 2-acetyl-1-alkyl-sn-glycero-3-phosphocholine + H2O => 1-alkyl-2-lysoglycerol-3-phosphocholine + acetate + H+ | extracellular | 3.1.1.47 | PLA2G7 | - Closed in the default model.
MAR08522 | 1-radyl-2-acyl-sn-glycero-3-phosphocholine + H2O => 1-alkyl-2-lysoglycerol-3-phosphocholine + H+ + fatty acid pool | cytosol | - | - | -
MAR08521 | 1-alkyl-2-lysoglycerol-3-phosphocholine + acetyl-CoA => 2-acetyl-1-alkyl-sn-glycero-3-phosphocholine + CoA | cytosol | - | LPCAT2 or LPCAT1 or LPCAT4 | - Closed in the default model.
MAR07611 | 2-acetyl-1-alkyl-sn-glycero-3-phosphocholine + H2O => 1-organyl-2-lyso-sn-glycero-3-phosphocholine + acetate + H+ | cytosol | 3.1.1.47 | PAFAH1B1 or PAFAH1B3 or PAFAH2 or ASPG or PAFAH1B2 | - Closed in the default model.
MAR07613 | 1-organyl-2-lyso-sn-glycero-3-phosphocholine + acetyl-CoA => 2-acetyl-1-alkyl-sn-glycero-3-phosphocholine + CoA | cytosol | 2.3.1.67 | LPCAT2 or LPCAT1 | - Closed in the default model.
MAR08518 | 2-acetyl-1-alkyl-sn-glycero-3-phosphocholine + H2O => 1-alkyl-2-lysoglycerol-3-phosphocholine + acetate + H+ | cytosol | 3.1.1.47 | PAFAH1B1 or PAFAH1B3 or PAFAH2 or ASPG or PAFAH1B2 | - Closed in the default model.
RE3378C | 1-alkyl-2-lysoglycerol-3-phosphocholine + H2O => choline + H+ + 1-Alkyl-Sn-Glycerol 3-Phosphate | cytosol | 1.14.14.1 | - | - Closed in the default model.
RE3039C | acetyl-CoA + 1-Alkyl-Sn-Glycerol 3-Phosphate <=> CoA + 1-Alkyl-2-Acetyl-Sn-Glycerol 3-Phosphate | cytosol | - | - | -
Alkylacetylglycerophosphatase | H2O + 1-Alkyl-2-Acetyl-Sn-Glycerol 3-Phosphate <=> 1-alkyl-2-acetyl-sn-glycerol + Pi | cytosol | 3.1.3.59 | - | 8786821
MAR08523 | H2O + PC-LD pool => choline + H+ + phosphatidate-LD-PC pool | Golgi apparatus | 3.1.4.4 | PLD1 or PLD3 or PLD2 or PLD4 | - Closed in the default model.
Phosphatidate Cytidylyltransferase | CTP + H+ + phosphatidate-LD-PI pool => PPi + CDP-diacylglycerol-LD-PI pool | mitochondria | 2.7.7.41 | CDS2 or CDS1 | - Closed in the default model.
Diacylglycerol Phosphate Kinase (Homo Sapiens) | 1,2-diacylglycerol-LD-TAG pool + ATP => ADP + H+ + phosphatidate-LD-TAG pool | nucleus | 2.7.1.107 | DGKZ or DGKI | - Closed in the default model.
Phosphatidylethanolamine N-Methyltransferase | PE-LD pool + 3 SAM => 3 H+ + PC-LD pool + 3 SAH | endoplasmic reticulum | 2.1.1.17 | PEMT | 9989271
MAR08525 | H2O + PC-LD pool => choline + H+ + phosphatidate-LD-PC pool | endoplasmic reticulum | 3.1.4.4 | PLD1 or PLD3 or PLD2 or PLD4 | - Closed in the default model.
Phosphatidylserine Decarboxylase | H+ + PS-LD pool => CO2 + PE-LD pool | mitochondria | 4.1.1.65 | PISD | 15052331, 9370338
Phosphatidylethanolamine N-Methyltransferase | PE-LD pool + 3 SAM => 3 H+ + 3 SAH + PC-LD pool | mitochondria | 2.1.1.17 | PEMT | 9989271
Choline Phosphatase | H2O + PC-LD pool => choline + H+ + phosphatidate-LD-PC pool | mitochondria | 3.1.4.4 | PLD1 | 11481335, 8530346
Alcohol Dehydrogenase (NADP+) | alkyl-glycerone-3-phosphate + H+ + NADPH => NADP+ + 1-Alkyl-Sn-Glycerol 3-Phosphate | cytosol | 1.1.1.2 | AKR1A1 | 3615425

Subsystem: Glycerophospholipid metabolism